Starch and sucrose metabolism - Saccharolobus islandicus M.16.4
KEGG pathway sid00500
Organism: Saccharolobus islandicus M.16.4 (Prokaryotes > Archaea > Thermoproteota > Saccharolobus)
Projected from a reference pathway through KEGG orthologs, so not all of it need apply to this organism.
Class: Metabolism > Carbohydrate metabolism

Trehalose biosynthesis, D-glucose-1P => trehalose (module M00565, partly present):
(1) D-Glucose 1-phosphate => ADP-glucose. Reaction R00948. No gene is listed for this step.
(2) ADP-glucose => Amylose. ADP-glucose + Amylose <=> ADP + Amylose (R02421, EC 2.4.1.21). Catalysed by starch synthase: M164_1216.
(3) Amylose => Starch. Reaction R02110. No gene is listed for this step.
(4) Starch => Maltodextrin. Starch + n H2O <=> (n+1) Maltodextrin (R11261, EC 3.2.1.68). Catalysed by isoamylase: M164_0513.
(5) Maltodextrin <=> 1-alpha-D-[(1->4)-alpha-D-Glucosyl](n-1)-alpha-D-glucopyranoside (R01824, EC 5.4.99.15). Catalysed by (1->4)-alpha-D-glucan 1-alpha-D-glucosylmutase: M164_0514.
(6) 1-alpha-D-[(1->4)-alpha-D-Glucosyl](n-1)-alpha-D-glucopyranoside => alpha,alpha-Trehalose. 1-alpha-D-[(1->4)-alpha-D-Glucosyl](n-1)-alpha-D-glucopyranoside + H2O <=> alpha,alpha-Trehalose + Maltodextrin (R11256, EC 3.2.1.141). Catalysed by maltooligosyltrehalose trehalohydrolase: M164_0512.

Glycogen degradation, glycogen => glucose-6P (module M00855, partly present):
(1) Starch => D-Glucose 1-phosphate. Starch + Orthophosphate <=> Amylose + D-Glucose 1-phosphate (R02111, EC 2.4.1.1). Catalysed by glycogen phosphorylase: M164_0434.
(2) D-Glucose 1-phosphate <=> D-Glucose 6-phosphate (R08639, EC 5.4.2.2). Catalysed by phosphomannomutase / phosphoglucomutase: M164_1935.

Further reactions:
- D-Glucose 1-phosphate => UDP-glucose. UTP + D-Glucose 1-phosphate <=> Diphosphate + UDP-glucose (R00289, EC 2.7.7.9). Catalysed by UTP--glucose-1-phosphate uridylyltransferase: M164_0669.
- D-Glucose + ADP-glucose => alpha,alpha-Trehalose. ADP-glucose + D-Glucose <=> alpha,alpha-Trehalose + ADP (R08946, EC 2.4.1.245). Catalysed by trehalose synthase: M164_2688.
- D-Glucose + UDP-glucose => alpha,alpha-Trehalose. UDP-glucose + D-Glucose <=> alpha,alpha-Trehalose + UDP (R11306, EC 2.4.1.245). Catalysed by trehalose synthase: M164_2688.
- D-Glucose 6-phosphate <=> D-Fructose 6-phosphate (R00771, EC 5.3.1.9). Catalysed by glucose/mannose-6-phosphate isomerase: M164_0092.
- Cellobiose => D-Glucose. Cellobiose + H2O <=> 2 D-Glucose (R00306, EC 3.2.1.21). Catalysed by beta-glucosidase: M164_2324.
- Cellodextrin => Cellobiose + D-Glucose. Cellodextrin + (n-2) H2O <=> (n-2) D-Glucose + Cellobiose (R02887, EC 3.2.1.21). Catalysed by beta-glucosidase: M164_2324.
- Starch => D-Glucose. Starch + H2O <=> D-Glucose + Starch (R01790, EC 3.2.1.3). Catalysed by glucoamylase: M164_0279.
- Starch <=> Dextrin + Maltose (R02112, EC 3.2.1.1). Catalysed by alpha-amylase: M164_1215.
- Maltose => D-Glucose. Maltose + H2O <=> 2 D-Glucose (R00028, EC 3.2.1.20). Catalysed by alpha-glucosidase: M164_2309.
- Dextrin => D-Glucose. Dextrin + H2O <=> D-Glucose + Dextrin (R01791, EC 3.2.1.3). Catalysed by glucoamylase: M164_0279.
- Maltodextrin => Maltose. Maltodextrin + H2O <=> Maltose (R11262, EC 3.2.1.1). Catalysed by alpha-amylase: M164_1215.
- Sucrose => D-Glucose + D-Fructose. Sucrose + H2O <=> D-Fructose + D-Glucose (R00801, EC 3.2.1.20). Catalysed by alpha-glucosidase: M164_2309.
- beta-D-Glucoside => D-Glucose. beta-D-Glucoside + H2O <=> D-Glucose + ROH (R03527, EC 3.2.1.21). Catalysed by beta-glucosidase: M164_2324.

Compounds on the reference map, across all species:
UDP-glucose; D-Glucose; D-Fructose 6-phosphate; Sucrose; D-Glucose 6-phosphate; D-Fructose; D-Glucose 1-phosphate; Cellobiose; Maltose; Isomaltose; Starch; Dextran; GDP-glucose; ADP-glucose; CDP-glucose; beta-D-Glucose 1-phosphate; alpha,alpha'-Trehalose 6-phosphate; Amylose; Dextrin; Cellulose; beta-D-Glucoside; 1,3-beta-D-Glucan; Cyclomaltodextrin; alpha,alpha-Trehalose; alpha-D-Glucose 1,6-bisphosphate; Levanbiose; Cellodextrin; Maltodextrin; Sucrose 6'-phosphate; Maltose 6'-phosphate; (2,1-beta-D-Fructosyl)n; 6-Phospho-beta-D-glucosyl-(1,4)-D-glucose; 3-Ketosucrose; Levan; 1-alpha-D-[(1->4)-alpha-D-Glucosyl](n-1)-alpha-D-glucopyranoside; Sucrose 6-phosphate; alpha-Maltose 1-phosphate

Related pathways:
- Glycolysis / Gluconeogenesis; Amino sugar and nucleotide sugar metabolism
